Lysine biosynthesis in Gardnerella vaginalis
Subsystem of 2702.467 (emmamglass/bacterialvaginosis_interactions), a genome-scale metabolic model of Gardnerella vaginalis. It holds 3 reactions and 4 genes.
The model file names no subsystems; reactions are grouped by the subsystem or pathway that their identifiers have in BiGG, VMH, KEGG or MetaCyc, so a group may be only a fragment of its pathway.
The model names genes by KEGG entries, such as pacd:EGX94_09825. These are probably homologs, not this organism's own genes.

- meso-2,6-Diaminopimelate + UDP-N-acetylmuramoyl-L-alanyl-D-glutamate + ATP → UDP-N-acetylmuramoyl-L-alanyl-D-gamma-glutamyl-meso-2-6-diaminopimelate + ADP + Phosphate + H+ in the cytosol. Udp-N-Acetylmuramoyl-L-Alanyl-D-Glutamate:(L)-Meso-2,6-Diaminoheptanedioate Gamma-Ligase (Adp-Forming) (EC 6.3.2.13), encoded by pacd:EGX94_09825.
- UDP-N-acetylmuramoyl-L-alanyl-D-gamma-glutamyl-meso-2-6-diaminopimelate + ATP + Ala-Ala ⇌ ADP + Phosphate + H+ + UDP-N-acetylmuramoyl-L-alanyl-D-glutamyl-6-carboxy-L-lysyl-D-alanyl- D-alanine in the cytosol. UDP-N-acetylmuramoyl-L-alanyl-D-glutamyl-meso-2,6-diaminopimeloyl-D-alanyl-D-alanine synthetase (EC 6.3.2.10, 6.3.2.15), encoded by gvh:HMPREF9231_1087 or slac:SKTS_14590.
- N-Succinyl-L-2,6-diaminopimelate + H2O ⇌ LL-2,6-Diaminopimelate + Succinate in the cytosol. N-Succinyl-LL-2,6-diaminoheptanedioate amidohydrolase (EC 3.5.1.18), encoded by sgo:SGO_0459.

Genes: gvh:HMPREF9231_1087, slac:SKTS_14590, pacd:EGX94_09825, sgo:SGO_0459